AGORA2 Escherichia coli B171: Plant polysaccharide degradation
Organism: Escherichia coli B171
7 reactions and 7 genes.

- Apigenin 7-O-beta-D-glucoside + UDP-apiose <-> Apigenin 7-O-[beta-D-apiosyl-(1->2)-beta-D-glucoside] + H+ + UDP in the cytosol. UDP-apiose:apigenin 7-O-beta-D-glucoside 2-O-beta-D-apiofuranosyltransferase, encoded by ECB171_RS17615.
- L-arabinose + ATP <-> ADP + beta-L-Arabinose 1-phosphate in the cytosol. ATP:L-arabinose 1-phosphotransferase, encoded by WP_000144076.1 or ECB171_RS09875.
- H2O + Melibiose -> D-Galactose + D-glucose in the cytosol. a-galactosidase (melibiose) (EC 3.2.1.22), encoded by ECB171_RS06910.
- H2O + Stachyose <-> D-Galactose + Raffinose in the cytosol. a-galactosidase (stachyose) (EC 3.2.1.22), encoded by ECB171_RS06910.
- H2O + Raffinose -> D-Galactose + Sucrose in the cytosol. Raffinose galactohydrolase (EC 3.2.1.22), encoded by ECB171_RS06910.
- H2O + Sucrose -> D-Fructose + D-glucose in the cytosol. sucrose hydrolyzing enzyme (EC 3.2.1.26), encoded by ECB171_RS18815 or WP_000648992.1.
- Benzaldehyde cyanohydrin + Vicianose <-> H2O + (R)-Vicianin in the cytosol. Vicianin hydrolase, encoded by ECB171_RS13675.

Genes: ECB171_RS17615, WP_000144076.1, ECB171_RS09875, ECB171_RS06910, ECB171_RS18815, WP_000648992.1, ECB171_RS13675